One subsystem of 364410.3 (emmamglass/ProbioticsAndWomensHealth), a genome-scale metabolic model of Granulibacter bethesdensis: 25 reactions and 33 genes.
The model file names no subsystems; reactions are grouped by the subsystem or pathway that their identifiers have in BiGG, VMH, KEGG or MetaCyc, so a group may be only a fragment of its pathway.
The model names genes by KEGG entries, such as gbs:GbCGDNIH4_1434. These are probably homologs, not this organism's own genes.

1. Homoserine Dehydrogenase, EC 1.1.1.3
   L-Homoserine + NAD <=> L-Aspartate4-semialdehyde + NADH + H+  (cytosol)
   Genes: gbs:GbCGDNIH4_1434

2. Homoserine Dehydrogenase, EC 1.1.1.3
   NADP + L-Homoserine <=> NADPH + H+ + L-Aspartate4-semialdehyde  (cytosol)
   Genes: gbs:GbCGDNIH4_1434

3. Aspartate-Semialdehyde Dehydrogenase, EC 1.2.1.11
   4-Phospho-L-aspartate + NADPH + H+ <=> NADP + Phosphate + L-Aspartate4-semialdehyde  (cytosol)
   Genes: kci:CKCE_0405 or gbh:GbCGDNIH2_2081

4. D-Glycerate Dehydrogenase, EC 1.1.1.26, 1.1.1.29, 1.1.1.81
   NAD + Glycerate <=> NADH + H+ + Hydroxypyruvate  (cytosol)
   Genes: gbe:GbCGDNIH1_0049

5. Serine--Glyoxylate Aminotransferase, EC 2.6.1.45
   Glyoxalate + L-Serine <=> Glycine + Hydroxypyruvate  (cytosol)
   Genes: gbe:GbCGDNIH1_0048

6. 5,10-Methylenetetrahydrofolate:glycine hydroxymethyltransferase, EC 2.1.2.1
   L-Serine + Tetrahydrofolate <=> H2O + Glycine + 5-10-Methylenetetrahydrofolate  (cytosol)
   Genes: gbe:GbCGDNIH1_1008 or aji:C0Z10_10315

7. 5-aminolevulinate synthase, EC 2.3.1.37
   Glycine + H+ + Succinyl-CoA <=> 5-Aminolevulinate + CoA + CO2  (cytosol)
   Genes: gbc:GbCGDNIH3_0308

8. Glycine Transaminase, EC 2.6.1.4, 2.6.1.44
   L-Glutamate + Glyoxalate <=> 2-Oxoglutarate + Glycine  (cytosol)
   Genes: gbe:GbCGDNIH1_0048

9. 3Php Transaminase, EC 2.6.1.52
   phosphoserine + 2-Oxoglutarate <=> 3-Phosphonooxypyruvate + L-Glutamate  (cytosol)
   Genes: gbc:GbCGDNIH3_0840

10. S-Aminomethyldihydrolipoylprotein:(6S)-Tetrahydrofolate Aminomethyltransferase (Ammonia-Forming), EC 2.1.2.10
   S-Aminomethyldihydrolipoylprotein + Tetrahydrofolate <=> NH3 + 5-10-Methylenetetrahydrofolate + Dihydrolipolprotein  (cytosol)
   Genes: pre:PCA10_14380 or gbh:GbCGDNIH2_1826 or gbs:GbCGDNIH4_1824 or age:AA314_08926

11. dihydrolipoylprotein:NAD+ oxidoreductase, EC 1.8.1.4
   Dihydrolipolprotein + NAD <=> Lipoylprotein + NADH + H+  (cytosol)
   Genes: gbs:GbCGDNIH4_1187 or gbs:GbCGDNIH4_2066

12. Serine--Pyruvate Aminotransferase, EC 2.6.1.51
   Pyruvate + L-Serine <=> L-Alanine + Hydroxypyruvate  (cytosol)
   Genes: gbe:GbCGDNIH1_0048

13. choline,reduced-ferredoxin:oxygen oxidoreductase, EC 1.14.15.7
   O2 + 2 H+ + Choline + 2 Reducedferredoxin <=> Betaine aldehyde + 2 H2O + 2 Oxidizedferredoxin  (cytosol)
   Genes: pmad:BAY61_13365

14. Betaine-Aldehyde Dehydrogenase, EC 1.2.1.8
   H2O + NAD + Betaine aldehyde <=> BET + NADH + 2 H+  (cytosol)
   Genes: gbc:GbCGDNIH3_1608 or apra:G3A50_06285

15. P-Cumic Alcohol:Nadp+ Oxidoreductase, EC 1.2.1.8
   H2O + NADP + Betaine aldehyde <=> NADPH + 2 H+ + BET  (cytosol)
   Genes: gbc:GbCGDNIH3_1608 or apra:G3A50_06285

16. Creatine amidinohydrolase, EC 3.5.3.3
   Creatine + H2O => Urea + Sarcosine  (cytosol)
   Genes: cfn:CFAL_02435

17. SARCOX-RXN, EC 1.5.3.1
   Sarcosine + H2O + O2 => H2O2 + Glycine + Formaldehyde  (cytosol)
   Genes: gbc:GbCGDNIH3_0080 or gbs:GbCGDNIH4_0079 or gbc:GbCGDNIH3_0081 or gbc:GbCGDNIH3_0082

18. ATP:L-homoserine O-phosphotransferase, EC 2.7.1.39
   ATP + L-Homoserine => ADP + H+ + O-Phospho-L-homoserine  (cytosol)
   Genes: gbe:GbCGDNIH1_1876

19. O-Phospho-L-homoserine phospho-lyase (adding water), EC 4.2.3.1, 4.2.99.2
   O-Phospho-L-homoserine + H2O => L-Threonine + Phosphate  (cytosol)
   Genes: gbc:GbCGDNIH3_2253

20. L-serine dehydratase, EC 4.3.1.19
   L-Threonine => NH3 + 2-Oxobutyrate  (cytosol)
   Genes: gbe:GbCGDNIH1_2290

21. Aspartate Kinase, EC 2.7.2.4
   ATP + L-Aspartate <=> ADP + 4-Phospho-L-aspartate  (cytosol)
   Genes: gbe:GbCGDNIH1_0600

22. L-O-Phosphoserine phosphohydrolase, EC 3.1.3.3
   H2O + phosphoserine => Phosphate + L-Serine  (cytosol)
   Genes: gbh:GbCGDNIH2_1483

23. Tryptophan Synthase, EC 4.2.1.20
   L-Serine + Indoleglycerol phosphate <=> H2O + L-Tryptophan + Glyceraldehyde3-phosphate  (cytosol)
   Genes: gbe:GbCGDNIH1_2015 or gbe:GbCGDNIH1_2014

24. L-Serine Ammonia-Lyase, EC 4.2.1.13, 4.3.1.17, 4.3.1.19
   L-Serine => NH3 + Pyruvate  (cytosol)
   Genes: gbe:GbCGDNIH1_2290 or gbc:GbCGDNIH3_0078

25. Cdp-Diacylglycerol:L-Serine 3-Phosphatidyltransferase, EC 2.7.8.8
   L-Serine + CDP-diacylglycerol <=> ps_BS + CMP + H+  (cytosol)
   Genes: gbe:GbCGDNIH1_0342 or sand:H3309_10545

Subsystem: Glycine, serine and threonine metabolism